Phenylpropanoid biosynthesis in Vibrio cholerae serotype O1 (strain ATCC 39541 / Ogawa 395 / O395)
Subsystem of Path2Models BMID000000142214, a genome-scale metabolic model of Vibrio cholerae serotype O1 (strain ATCC 39541 / Ogawa 395 / O395). It holds 3 reactions and 1 gene.
The model assigns no subsystems; reactions are grouped by the KEGG pathway of their KEGG reaction, so a group may be only a fragment of its pathway. Arrows are two-way because the pipeline did not curate directions.

1. Donor:hydrogen-peroxide oxidoreductase, EC 1.11.1.21, 1.11.1.7
   4-hydroxycinnamyl alcohol <-> p-hydroxyphenyl lignin  (intracellular)
   Genes: VC395_1677

2. Donor:hydrogen-peroxide oxidoreductase, EC 1.11.1.21, 1.11.1.7
   coniferol <-> guaiacyl lignin  (intracellular)
   Genes: VC395_1677

3. Donor:hydrogen-peroxide oxidoreductase, EC 1.11.1.21, 1.11.1.7
   sinapyl alcohol <-> syringal lignin  (intracellular)
   Genes: VC395_1677